A KEGG organism pathway
Organism: Kiritimatiella glycovorans (Prokaryotes > Bacteria > Kiritimatiellota > Kiritimatiella) (part 3 of 5)
The steps and any description are KEGG's general ones. This genome's genes are matched to them by orthology.

[Reaction sequence 36]
(9) L-Homocysteine <=> L-Methionine. 5-Methyltetrahydrofolate + L-Homocysteine <=> Tetrahydrofolate + L-Methionine (R00946, EC 2.1.1.13). Catalysed by 5-methyltetrahydrofolate--homocysteine methyltransferase: yitJ_1 (L21SP4_00336), yitJ_2 (L21SP4_01894). Alternatively: 5-Methyltetrahydropteroyltri-L-glutamate + L-Homocysteine <=> Tetrahydropteroyltri-L-glutamate + L-Methionine (R04405, EC 2.1.1.14). Catalysed by 5-methyltetrahydropteroyltriglutamate--homocysteine methyltransferase: metE (L21SP4_00711).

[Reaction sequence 37 (genes listed for only part of it)]
(1) Phosphoenolpyruvate + D-Erythrose 4-phosphate <=> 2-Dehydro-3-deoxy-D-arabino-heptonate 7-phosphate. Phosphoenolpyruvate + D-Erythrose 4-phosphate + H2O <=> 2-Dehydro-3-deoxy-D-arabino-heptonate 7-phosphate + Orthophosphate (R01826, EC 2.5.1.54). Catalysed by 3-deoxy-7-phosphoheptulonate synthase: aroF (L21SP4_01017).
(2) 2-Dehydro-3-deoxy-D-arabino-heptonate 7-phosphate <=> 3-Dehydroquinate. 2-Dehydro-3-deoxy-D-arabino-heptonate 7-phosphate <=> 3-Dehydroquinate + Orthophosphate (R03083, EC 4.2.3.4). Catalysed by 3-dehydroquinate synthase: aroB (L21SP4_00891).
(3) 3-Dehydroquinate <=> 3-Dehydroshikimate. 3-Dehydroquinate <=> 3-Dehydroshikimate + H2O (R03084, EC 4.2.1.10). Catalysed by 3-dehydroquinate dehydratase II: aroQ (L21SP4_00621).
(4) 3-Dehydroshikimate <=> Shikimate. Reaction R02413. No gene is listed for this step.
(5) Shikimate <=> Shikimate 3-phosphate. ATP + Shikimate <=> ADP + Shikimate 3-phosphate (R02412, EC 2.7.1.71). Catalysed by shikimate kinase: aroK_1 (L21SP4_00543), aroK_2 (L21SP4_00602).
(6) Shikimate 3-phosphate <=> 5-O-(1-Carboxyvinyl)-3-phosphoshikimate. Phosphoenolpyruvate + Shikimate 3-phosphate <=> Orthophosphate + 5-O-(1-Carboxyvinyl)-3-phosphoshikimate (R03460, EC 2.5.1.19). Catalysed by 3-phosphoshikimate 1-carboxyvinyltransferase: aroA (L21SP4_01019).
(7) 5-O-(1-Carboxyvinyl)-3-phosphoshikimate <=> Chorismate. 5-O-(1-Carboxyvinyl)-3-phosphoshikimate <=> Chorismate + Orthophosphate (R01714, EC 4.2.3.5). Catalysed by chorismate synthase: aroC (L21SP4_00039).

[Reaction sequence 38 (genes listed for only part of it)]
(1) Sulfur-carrier protein <=> Adenylyl-[sulfur-carrier protein]. Reaction R07459. No gene is listed for this step.
(2) Adenylyl-[sulfur-carrier protein] <=> Thiocarboxy-[sulfur-carrier protein]. Reaction R07461. No gene is listed for this step.
(3) New starting compound: L-Tyrosine <=> Iminoglycine. L-Tyrosine + S-Adenosyl-L-methionine + Reduced acceptor <=> Iminoglycine + 4-Cresol + 5'-Deoxyadenosine + L-Methionine + Acceptor (R10246, EC 4.1.99.19). Catalysed by 2-iminoacetate synthase: thiH_1 (L21SP4_01737), thiH_2 (L21SP4_01856).
(4) 1-Deoxy-D-xylulose 5-phosphate + Iminoglycine + Thiocarboxy-[sulfur-carrier protein] <=> 2-[(2R,5Z)-2-Carboxy-4-methylthiazol-5(2H)-ylidene]ethyl phosphate. 1-Deoxy-D-xylulose 5-phosphate + Iminoglycine + Thiocarboxy-[sulfur-carrier protein] <=> 2-[(2R,5Z)-2-Carboxy-4-methylthiazol-5(2H)-ylidene]ethyl phosphate + Sulfur-carrier protein + 2 H2O (R10247, EC 2.8.1.10). Catalysed by thiazole synthase: thiG (L21SP4_01738).
(5) 2-[(2R,5Z)-2-Carboxy-4-methylthiazol-5(2H)-ylidene]ethyl phosphate <=> 2-(2-Carboxy-4-methylthiazol-5-yl)ethyl phosphate. Reaction R09977. No gene is listed for this step.
(6) New starting compound: Aminoimidazole ribotide <=> 4-Amino-2-methyl-5-(phosphooxymethyl)pyrimidine. Aminoimidazole ribotide + S-Adenosyl-L-methionine <=> 4-Amino-2-methyl-5-(phosphooxymethyl)pyrimidine + 5'-Deoxyadenosine + L-Methionine + Formate + CO (R03472, EC 4.1.99.17). Catalysed by phosphomethylpyrimidine synthase: thiC (L21SP4_00806).
(7) 4-Amino-2-methyl-5-(phosphooxymethyl)pyrimidine <=> 4-Amino-5-hydroxymethyl-2-methylpyrimidine diphosphate. ATP + 4-Amino-2-methyl-5-(phosphooxymethyl)pyrimidine <=> ADP + 4-Amino-5-hydroxymethyl-2-methylpyrimidine diphosphate (R04509, EC 2.7.4.7). Catalysed by hydroxymethylpyrimidine/phosphomethylpyrimidine kinase: thiD (L21SP4_00339).
(8) 4-Amino-5-hydroxymethyl-2-methylpyrimidine diphosphate + 2-(2-Carboxy-4-methylthiazol-5-yl)ethyl phosphate <=> Thiamin monophosphate. 4-Amino-5-hydroxymethyl-2-methylpyrimidine diphosphate + 2-(2-Carboxy-4-methylthiazol-5-yl)ethyl phosphate <=> Thiamin monophosphate + Diphosphate + CO2 (R10712, EC 2.5.1.3). Catalysed by thiamine-phosphate pyrophosphorylase: thiE (L21SP4_01735).
(9) Thiamin monophosphate <=> Thiamin diphosphate. ATP + Thiamin monophosphate <=> ADP + Thiamin diphosphate (R00617, EC 2.7.4.16). Catalysed by thiamine-monophosphate kinase: thiL (L21SP4_01416).

[Reaction sequence 39 (genes listed for only part of it)]
(1) CO2 <=> CO. Reaction R07157. No gene is listed for this step.
(2) From the substrate of step 1: CO2 <=> Formate. Reaction R00134 or R12754. No gene is listed for this step.
(3) Formate + Tetrahydrofolate <=> 10-Formyltetrahydrofolate. Reaction R00943 (fhs), as in step 4 of reaction sequence 12.
(4) 10-Formyltetrahydrofolate <=> 5,10-Methenyltetrahydrofolate. Reaction R01655 (fhs, folD), as in step 3 of reaction sequence 12.
(5) 5,10-Methenyltetrahydrofolate <=> 5,10-Methylenetetrahydrofolate. Reaction R01220 (fhs, folD), as in step 2 of reaction sequence 12.
(6) 5,10-Methylenetetrahydrofolate <=> 5-Methyltetrahydrofolate. 5-Methyltetrahydrofolate + NAD+ <=> 5,10-Methylenetetrahydrofolate + NADH + H+ (R07168, EC 1.5.1.54). Catalysed by methylenetetrahydrofolate reductase (NADH): metF (L21SP4_02016), L21SP4_02431.
(7) CO + 5-Methyltetrahydrofolate => Tetrahydrofolate + Acetyl-CoA. 5-Methyltetrahydrofolate + Co(I) corrinoid protein + H+ <=> Methyl-Co(III) corrinoid protein + Tetrahydrofolate (R02289, EC 2.1.1.258). Catalysed by 5-methyltetrahydrofolate corrinoid/iron sulfur protein methyltransferase: acsE_1 (L21SP4_02015), acsE_2 (L21SP4_02433). Then: Acetyl-CoA + Co(I) corrinoid protein + H+ <=> CO + Methyl-Co(III) corrinoid protein + CoA (R08433). No gene is listed for this reaction. Alternatively: Tetrahydrofolate + Acetyl-CoA <=> 5-Methyltetrahydrofolate + CoA + CO (R10243, EC 2.1.1.258). Catalysed by 5-methyltetrahydrofolate corrinoid/iron sulfur protein methyltransferase: acsE_1, acsE_2.

[Reaction sequence 40 (genes listed for only part of it)]
(1) D-Fructose 6-phosphate <=> D-Glucosamine 6-phosphate. L-Glutamine + D-Fructose 6-phosphate <=> L-Glutamate + D-Glucosamine 6-phosphate (R00768, EC 2.6.1.16). Catalysed by glutamine---fructose-6-phosphate transaminase (isomerizing): glmS (L21SP4_00764).
(2) D-Glucosamine 6-phosphate <=> alpha-D-Glucosamine 1-phosphate. alpha-D-Glucosamine 1-phosphate <=> D-Glucosamine 6-phosphate (R02060, EC 5.4.2.10). Catalysed by phosphoglucosamine mutase: glmM_2 (L21SP4_00738).
(3) alpha-D-Glucosamine 1-phosphate <=> N-Acetyl-alpha-D-glucosamine 1-phosphate. Reaction R05332. No gene is listed for this step.
(4) N-Acetyl-alpha-D-glucosamine 1-phosphate <=> UDP-N-acetyl-alpha-D-glucosamine. UTP + N-Acetyl-alpha-D-glucosamine 1-phosphate <=> Diphosphate + UDP-N-acetyl-alpha-D-glucosamine (R00416, EC 2.7.7.23). Catalysed by UDP-N-acetylglucosamine/UDP-N-acetylgalactosamine diphosphorylase: glmU (L21SP4_00737).
(5) UDP-N-acetyl-alpha-D-glucosamine <=> UDP-N-acetyl-3-(1-carboxyvinyl)-D-glucosamine. Phosphoenolpyruvate + UDP-N-acetyl-alpha-D-glucosamine <=> UDP-N-acetyl-3-(1-carboxyvinyl)-D-glucosamine + Orthophosphate (R00660, EC 2.5.1.7). Catalysed by UDP-N-acetylglucosamine 1-carboxyvinyltransferase: murA (L21SP4_01899).
(6) UDP-N-acetyl-3-(1-carboxyvinyl)-D-glucosamine <=> UDP-N-acetylmuramate. UDP-N-acetylmuramate + NAD+ <=> UDP-N-acetyl-3-(1-carboxyvinyl)-D-glucosamine + NADH + H+ (R03191, EC 1.3.1.98). Catalysed by UDP-N-acetylmuramate dehydrogenase: murB (L21SP4_01157). Alternatively: UDP-N-acetylmuramate + NADP+ <=> UDP-N-acetyl-3-(1-carboxyvinyl)-D-glucosamine + NADPH + H+ (R03192, EC 1.3.1.98). Catalysed by UDP-N-acetylmuramate dehydrogenase: murB.

[Reaction sequence 41 (genes listed for only part of it)]
(1) D-Erythrose 4-phosphate <=> 4-Phospho-D-erythronate. Reaction R01825. No gene is listed for this step.
(2) 4-Phospho-D-erythronate <=> 2-Oxo-3-hydroxy-4-phosphobutanoate. 4-Phospho-D-erythronate + NAD+ <=> 2-Oxo-3-hydroxy-4-phosphobutanoate + NADH + H+ (R04210, EC 1.1.1.290). Catalysed by erythronate-4-phosphate dehydrogenase: pdxB (L21SP4_00557).
(3) 2-Oxo-3-hydroxy-4-phosphobutanoate <=> O-Phospho-4-hydroxy-L-threonine. O-Phospho-4-hydroxy-L-threonine + 2-Oxoglutarate <=> 2-Oxo-3-hydroxy-4-phosphobutanoate + L-Glutamate (R05085, EC 2.6.1.52). Catalysed by phosphoserine aminotransferase: serC (L21SP4_00848).
(4) O-Phospho-4-hydroxy-L-threonine <=> 2-Amino-3-oxo-4-phosphonooxybutyrate. O-Phospho-4-hydroxy-L-threonine + NAD+ <=> 2-Amino-3-oxo-4-phosphonooxybutyrate + NADH + H+ (R05681, EC 1.1.1.262). Catalysed by 4-hydroxythreonine-4-phosphate dehydrogenase: pdxA2 (L21SP4_00497).
(5) 2-Amino-3-oxo-4-phosphonooxybutyrate <=> 3-Amino-2-oxopropyl phosphate. 2-Amino-3-oxo-4-phosphonooxybutyrate <=> 3-Amino-2-oxopropyl phosphate + CO2 (R07406, EC 1.1.1.262). Catalysed by 4-hydroxythreonine-4-phosphate dehydrogenase: pdxA2.
(6) 3-Amino-2-oxopropyl phosphate <=> Pyridoxine phosphate. 3-Amino-2-oxopropyl phosphate + 1-Deoxy-D-xylulose 5-phosphate <=> Pyridoxine phosphate + Orthophosphate + 2 H2O (R05838, EC 2.6.99.2). Catalysed by pyridoxine 5-phosphate synthase: pdxJ (L21SP4_01883).
(7) Pyridoxine phosphate <=> Pyridoxal phosphate. Reaction R00278. No gene is listed for this step.

[Reaction sequence 42 (genes listed for only part of it)]
(1) Acetyl-CoA <=> Acetoacetyl-CoA. Reaction R00238. No gene is listed for this step.
(2) Acetoacetyl-CoA + Acetyl-CoA <=> (S)-3-Hydroxy-3-methylglutaryl-CoA. (S)-3-Hydroxy-3-methylglutaryl-CoA + CoA <=> Acetyl-CoA + H2O + Acetoacetyl-CoA (R01978, EC 2.3.3.10). Catalysed by hydroxymethylglutaryl-CoA synthase: L21SP4_02098.
(3) (S)-3-Hydroxy-3-methylglutaryl-CoA <=> (R)-Mevalonate. (R)-Mevalonate + CoA + 2 NADP+ <=> (S)-3-Hydroxy-3-methylglutaryl-CoA + 2 NADPH + 2 H+ (R02082, EC 1.1.1.34). Catalysed by hydroxymethylglutaryl-CoA reductase (NADPH): L21SP4_00972.
(4) (R)-Mevalonate <=> (R)-5-Phosphomevalonate. ATP + (R)-Mevalonate <=> ADP + (R)-5-Phosphomevalonate (R02245, EC 2.7.1.36). Catalysed by mevalonate kinase: L21SP4_02096, L21SP4_02097.
(5) (R)-5-Phosphomevalonate <=> (R)-5-Diphosphomevalonate. Reaction R03245. No gene is listed for this step.
(6) (R)-5-Diphosphomevalonate <=> Isopentenyl diphosphate. ATP + (R)-5-Diphosphomevalonate <=> ADP + Orthophosphate + Isopentenyl diphosphate + CO2 (R01121, EC 4.1.1.33). Catalysed by diphosphomevalonate decarboxylase: L21SP4_02095.
(7) Isopentenyl diphosphate <=> Dimethylallyl diphosphate (R01123, EC 5.3.3.2). Catalysed by isopentenyl-diphosphate Delta-isomerase: fni (L21SP4_02099).

[Reaction sequence 43 (genes listed for only part of it)]
(1) IMP <=> Xanthosine 5'-phosphate. IMP + NAD+ + H2O <=> Xanthosine 5'-phosphate + NADH + H+ (R01130, EC 1.1.1.205). Catalysed by IMP dehydrogenase: guaB_2 (L21SP4_01770).
(2) Xanthosine 5'-phosphate <=> GMP. ATP + Xanthosine 5'-phosphate + Ammonia <=> AMP + Diphosphate + GMP (R01230, EC 6.3.5.2). Catalysed by GMP synthase (glutamine-hydrolysing): guaA (L21SP4_00885). Alternatively: ATP + Xanthosine 5'-phosphate + L-Glutamine + H2O <=> AMP + Diphosphate + GMP + L-Glutamate (R01231, EC 6.3.5.2). Catalysed by GMP synthase (glutamine-hydrolysing): guaA.
(3) GMP <=> GDP. ATP + GMP <=> ADP + GDP (R00332, EC 2.7.4.8). Catalysed by guanylate kinase: gmk_1 (L21SP4_00204), gmk_2 (L21SP4_00523), gmk_3 (L21SP4_01362).
(4) GDP <=> GTP. Reaction R00330. No gene is listed for this step.

[Reaction sequence 44 (genes listed for only part of it)]
(1) L-Valine <=> 3-Methyl-2-oxobutanoic acid. Reaction R01214 (ilvE_2), as in step 5 of reaction sequence 2.
(2) 3-Methyl-2-oxobutanoic acid <=> 2-Dehydropantoate. 5,10-Methylenetetrahydrofolate + 3-Methyl-2-oxobutanoic acid + H2O <=> Tetrahydrofolate + 2-Dehydropantoate (R01226, EC 2.1.2.11). Catalysed by 3-methyl-2-oxobutanoate hydroxymethyltransferase: panB (L21SP4_01155).
(3) 2-Dehydropantoate <=> (R)-Pantoate. Reaction R02472. No gene is listed for this step.
(4) New starting compound: L-Aspartate <=> beta-Alanine. L-Aspartate <=> beta-Alanine + CO2 (R00489, EC 4.1.1.11). Catalysed by aspartate 1-decarboxylase: panD (L21SP4_00824).
(5) (R)-Pantoate + beta-Alanine <=> Pantothenate. ATP + (R)-Pantoate + beta-Alanine <=> AMP + Diphosphate + Pantothenate (R02473, EC 6.3.2.1). Catalysed by pantoate--beta-alanine ligase: panC (L21SP4_01154).

[Reaction sequence 45 (genes listed for only part of it)]
(1) Pimeloyl-[acyl-carrier protein] <=> 8-Amino-7-oxononanoate. Pimeloyl-[acyl-carrier protein] + L-Alanine <=> 8-Amino-7-oxononanoate + Acyl-carrier protein + CO2 (R10124, EC 2.3.1.47). Catalysed by 8-amino-7-oxononanoate synthase: bioF (L21SP4_02230).
(2) New starting compound: Pimeloyl-CoA <=> 8-Amino-7-oxononanoate. Pimeloyl-CoA + L-Alanine <=> 8-Amino-7-oxononanoate + CoA + CO2 (R03210, EC 2.3.1.47). Catalysed by 8-amino-7-oxononanoate synthase: bioF.
(3) 8-Amino-7-oxononanoate <=> 7,8-Diaminononanoate. S-Adenosyl-L-methionine + 8-Amino-7-oxononanoate <=> S-Adenosyl-4-methylthio-2-oxobutanoate + 7,8-Diaminononanoate (R03231, EC 2.6.1.62). Catalysed by adenosylmethionine---8-amino-7-oxononanoate aminotransferase: bioA (L21SP4_02145).
(4) 7,8-Diaminononanoate <=> Dethiobiotin. Reaction R03182. No gene is listed for this step.
(5) Dethiobiotin <=> Biotin. Dethiobiotin + Sulfur donor + 2 S-Adenosyl-L-methionine + 2 e- + 2 H+ <=> Biotin + 2 L-Methionine + 2 5'-Deoxyadenosine (R01078, EC 2.8.1.6). Catalysed by biotin synthase: bioB_1 (L21SP4_01045), bioB_2 (L21SP4_01857).

[Reaction sequence 46 (genes listed for only part of it)]
(1) D-Gluconic acid <=> 2-Dehydro-3-deoxy-D-gluconate. Reaction R01538. No gene is listed for this step.
(2) 2-Dehydro-3-deoxy-D-gluconate <=> 2-Dehydro-3-deoxy-6-phospho-D-gluconate. ATP + 2-Dehydro-3-deoxy-D-gluconate <=> ADP + 2-Dehydro-3-deoxy-6-phospho-D-gluconate (R01541, EC 2.7.1.45). Catalysed by 2-dehydro-3-deoxygluconokinase: L21SP4_00647, kdgK_2 (L21SP4_01675).
(3) 2-Dehydro-3-deoxy-6-phospho-D-gluconate <=> D-Glyceraldehyde 3-phosphate + Pyruvate (R05605, EC 4.1.2.14). Catalysed by 2-dehydro-3-deoxyphosphogluconate aldolase / (4S)-4-hydroxy-2-oxoglutarate aldolase: eda (L21SP4_01676).
(4) D-Glyceraldehyde 3-phosphate <=> 3-Phospho-D-glyceroyl phosphate. Reaction R01061 (gap), as in step 6 of reaction sequence 31.
(5) 3-Phospho-D-glyceroyl phosphate <=> 3-Phospho-D-glycerate. Reaction R01512 (pgk_tpi_1), as in step 7 of reaction sequence 31.

[Reaction sequence 47 (genes listed for only part of it)]
(1) UDP <=> dUDP. Reaction R02018. No gene is listed for this step.
(2) dUDP <=> dUTP. Reaction R02331. No gene is listed for this step.
(3) dUTP <=> dUMP. dUTP + H2O <=> dUMP + Diphosphate (R02100, EC 3.6.1.23). Catalysed by dUTP diphosphatase: dut (L21SP4_01130).
(4) dUMP <=> dTMP. dUMP + 5,10-Methylenetetrahydrofolate <=> Dihydrofolate + dTMP (R02101, EC 2.1.1.45). Catalysed by thymidylate synthase: L21SP4_00830. Alternatively: 5,10-Methylenetetrahydrofolate + dUMP + NADPH + H+ <=> Tetrahydrofolate + dTMP + NADP+ (R06613, EC 2.1.1.148). Catalysed by thymidylate synthase (FAD): thyX (L21SP4_00335).
(5) dTMP <=> dTDP. ATP + dTMP <=> ADP + dTDP (R02094, EC 2.7.4.9). Catalysed by dTMP kinase: tmk (L21SP4_01450).
(6) dTDP <=> dTTP. Reaction R02093. No gene is listed for this step.

[Reaction sequence 48 (genes listed for only part of it)]
(1) IMP <=> N6-(1,2-Dicarboxyethyl)-AMP. GTP + IMP + L-Aspartate <=> GDP + Orthophosphate + N6-(1,2-Dicarboxyethyl)-AMP (R01135, EC 6.3.4.4). Catalysed by adenylosuccinate synthase: purA (L21SP4_02360).
(2) N6-(1,2-Dicarboxyethyl)-AMP <=> AMP. N6-(1,2-Dicarboxyethyl)-AMP <=> Fumarate + AMP (R01083, EC 4.3.2.2). Catalysed by adenylosuccinate lyase: purB.
(3) AMP <=> ADP. ATP + AMP <=> 2 ADP (R00127, EC 2.7.4.3). Catalysed by adenylate kinase: adk (L21SP4_01695).
(4) ADP <=> ATP. Reaction R00331. No gene is listed for this step.

[Reaction sequence 49 (genes listed for only part of it)]
(1) UMP <=> UDP. ATP + UMP <=> ADP + UDP (R00158, EC 2.7.4.22). Catalysed by uridylate kinase: pyrH (L21SP4_00748).
(2) UDP <=> UTP. Reaction R00156. No gene is listed for this step.
(3) UTP <=> CTP. ATP + UTP + Ammonia <=> ADP + Orthophosphate + CTP (R00571, EC 6.3.4.2). Catalysed by CTP synthase: pyrG (L21SP4_00068). Alternatively: ATP + UTP + L-Glutamine + H2O <=> ADP + Orthophosphate + CTP + L-Glutamate (R00573, EC 6.3.4.2). Catalysed by CTP synthase: pyrG.
(4) CTP <=> CDP. Reaction R00570. No gene is listed for this step.

[Reaction sequence 50 (genes listed for only part of it)]
(1) D-Ribulose 5-phosphate <=> D-Arabinose 5-phosphate. D-Arabinose 5-phosphate <=> D-Ribulose 5-phosphate (R01530, EC 5.3.1.13). Catalysed by arabinose-5-phosphate isomerase: kdsD_2 (L21SP4_01733).
(2) D-Arabinose 5-phosphate <=> 3-Deoxy-D-manno-octulosonate 8-phosphate. 3-Deoxy-D-manno-octulosonate 8-phosphate + Orthophosphate <=> Phosphoenolpyruvate + D-Arabinose 5-phosphate + H2O (R03254, EC 2.5.1.55). Catalysed by 2-dehydro-3-deoxyphosphooctonate aldolase (KDO 8-P synthase): kdsA (L21SP4_00787).
(3) 3-Deoxy-D-manno-octulosonate 8-phosphate <=> 3-Deoxy-D-manno-octulosonate. Reaction R03350. No gene is listed for this step.
(4) 3-Deoxy-D-manno-octulosonate <=> CMP-3-deoxy-D-manno-octulosonate. CTP + 3-Deoxy-D-manno-octulosonate <=> Diphosphate + CMP-3-deoxy-D-manno-octulosonate (R03351, EC 2.7.7.38). Catalysed by 3-deoxy-manno-octulosonate cytidylyltransferase (CMP-KDO synthetase): kpsU (L21SP4_00786).

[Reaction sequence 51 (genes listed for only part of it)]
(1) Pyruvate <=> (R)-2-Methylmalate. Reaction R07399. No gene is listed for this step.
(2) (R)-2-Methylmalate <=> 2-Methylmaleate. (R)-2-Methylmalate <=> 2-Methylmaleate + H2O (R03896, EC 4.2.1.35). Catalysed by 3-isopropylmalate/(R)-2-methylmalate dehydratase large subunit: leuC; 3-isopropylmalate/(R)-2-methylmalate dehydratase small subunit: leuD1.
(3) 2-Methylmaleate <=> D-erythro-3-Methylmalate. 2-Methylmaleate + H2O <=> D-erythro-3-Methylmalate (R03898, EC 4.2.1.35). Catalysed by 3-isopropylmalate/(R)-2-methylmalate dehydratase large subunit: leuC; 3-isopropylmalate/(R)-2-methylmalate dehydratase small subunit: leuD1.
(4) D-erythro-3-Methylmalate <=> 2-Oxobutanoate. 2-Oxobutanoate + CO2 + NADH + H+ <=> D-erythro-3-Methylmalate + NAD+ (R00994, EC 1.1.1.85). Catalysed by 3-isopropylmalate dehydrogenase: leuB.

[Reaction sequence 52 (genes listed for only part of it)]
(1) D-Galactose <=> alpha-D-Galactose (R10619, EC 5.1.3.3). Catalysed by aldose 1-epimerase: mro (L21SP4_00242).
(2) alpha-D-Galactose <=> alpha-D-Galactose 1-phosphate. ATP + alpha-D-Galactose <=> ADP + alpha-D-Galactose 1-phosphate (R01092, EC 2.7.1.6). Catalysed by galactokinase: galK (L21SP4_01153).
(3) alpha-D-Galactose 1-phosphate + UDP-glucose <=> UDP-alpha-D-galactose + D-Glucose 1-phosphate. Reaction R00955. No gene is listed for this step.
(4) UDP-alpha-D-galactose <=> UDP-glucose. UDP-glucose <=> UDP-alpha-D-galactose (R00291, EC 5.1.3.2). Catalysed by UDP-glucose 4-epimerase: galE (L21SP4_02055).

[Reaction sequence 53 (genes listed for only part of it)]
(1) GMP <=> Guanosine. GMP + H2O <=> Guanosine + Orthophosphate (R01227, EC 3.1.3.5). Catalysed by 5'-nucleotidase: nagD (L21SP4_02049); 5'/3'-nucleotidase: surE (L21SP4_01491).
(2) Guanosine <=> Guanine. Guanosine + Orthophosphate <=> Guanine + alpha-D-Ribose 1-phosphate (R02147, EC 2.4.2.1). Catalysed by purine-nucleoside phosphorylase: punA (L21SP4_02436).
(3) Guanine <=> Xanthine. Guanine + H2O <=> Xanthine + Ammonia (R01676, EC 3.5.4.3). Catalysed by guanine deaminase: guaD (L21SP4_00331).
(4) Xanthine <=> Urate. Reaction R02103 or R02107. No gene is listed for this step.

[Reaction sequence 54 (genes listed for only part of it)]
(1) 5-(2-Hydroxyethyl)-4-methylthiazole <=> 4-Methyl-5-(2-phosphooxyethyl)thiazole. Reaction R04448. No gene is listed for this step.
(2) New starting compound: 4-Amino-5-hydroxymethyl-2-methylpyrimidine <=> 4-Amino-2-methyl-5-(phosphooxymethyl)pyrimidine. ATP + 4-Amino-5-hydroxymethyl-2-methylpyrimidine <=> ADP + 4-Amino-2-methyl-5-(phosphooxymethyl)pyrimidine (R03471, EC 2.7.1.49). Catalysed by hydroxymethylpyrimidine/phosphomethylpyrimidine kinase: thiD.
(3) 4-Amino-2-methyl-5-(phosphooxymethyl)pyrimidine <=> 4-Amino-5-hydroxymethyl-2-methylpyrimidine diphosphate. Reaction R04509 (thiD), as in step 7 of reaction sequence 38.
(4) 4-Amino-5-hydroxymethyl-2-methylpyrimidine diphosphate + 4-Methyl-5-(2-phosphooxyethyl)thiazole <=> Thiamin monophosphate. 4-Amino-5-hydroxymethyl-2-methylpyrimidine diphosphate + 4-Methyl-5-(2-phosphooxyethyl)thiazole <=> Diphosphate + Thiamin monophosphate (R03223, EC 2.5.1.3). Catalysed by thiamine-phosphate pyrophosphorylase: thiE.

[Reaction sequence 55 (genes listed for only part of it)]
(1) 3-Phospho-D-glycerate <=> 3-Phosphonooxypyruvate. 3-Phospho-D-glycerate + NAD+ <=> 3-Phosphonooxypyruvate + NADH + H+ (R01513, EC 1.1.1.95). Catalysed by D-3-phosphoglycerate dehydrogenase / 2-oxoglutarate reductase: serA (L21SP4_00965).
(2) 3-Phosphonooxypyruvate <=> O-Phospho-L-serine. O-Phospho-L-serine + 2-Oxoglutarate <=> 3-Phosphonooxypyruvate + L-Glutamate (R04173, EC 2.6.1.52). Catalysed by phosphoserine aminotransferase: serC.
(3) O-Phospho-L-serine <=> L-Serine. Reaction R00582. No gene is listed for this step.

[Reaction sequence 56 (genes listed for only part of it)]
(1) L-Methionine <=> S-Adenosyl-L-methionine. Orthophosphate + Diphosphate + S-Adenosyl-L-methionine <=> ATP + L-Methionine + H2O (R00177, EC 2.5.1.6). Catalysed by S-adenosylmethionine synthetase: metK (L21SP4_00795).
(2) S-Adenosyl-L-methionine <=> S-Adenosyl-L-homocysteine. Reaction R04858. No gene is listed for this step.
(3) S-Adenosyl-L-homocysteine <=> L-Homocysteine. S-Adenosyl-L-homocysteine + H2O <=> Adenosine + L-Homocysteine (R00192, EC 3.13.2.1). Catalysed by adenosylhomocysteinase: ahcY (L21SP4_02215).
(4) L-Serine + L-Homocysteine <=> L-Cystathionine. Reaction R01290. No gene is listed for this step.

[Reaction sequence 57 (genes listed for only part of it)]
(1) Chorismate <=> Prephenate (R01715, EC 5.4.99.5). Catalysed by chorismate mutase / prephenate dehydratase: pheA (L21SP4_01015).
(2) Prephenate <=> L-Arogenate. Reaction R01731. No gene is listed for this step.
(3) L-Arogenate <=> L-Tyrosine. L-Arogenate + NAD+ <=> L-Tyrosine + CO2 + NADH + H+ (R00732, EC 1.3.1.43). Catalysed by cyclohexadieny/prephenate dehydrogenase: tyrC (L21SP4_01018).

[Reaction sequence 58 (genes listed for only part of it)]
(1) L-Arginine <=> Agmatine. L-Arginine <=> Agmatine + CO2 (R00566, EC 4.1.1.19). Catalysed by arginine decarboxylase: speA (L21SP4_01468).
(2) Agmatine <=> Putrescine. Agmatine + H2O <=> Putrescine + Urea (R01157, EC 3.5.3.11). Catalysed by agmatinase: speB_2 (L21SP4_01465).
(3) New starting compound: S-Adenosyl-L-methionine <=> S-Adenosylmethioninamine. Reaction R00178. No gene is listed for this step.
(4) S-Adenosylmethioninamine + Putrescine <=> Spermidine. Reaction R01920. No gene is listed for this step.

[Reaction sequence 59 (genes listed for only part of it)]
(1) Sedoheptulose 7-phosphate <=> D-glycero-alpha-D-manno-Heptose 7-phosphate (R09769, EC 5.3.1.28). Catalysed by D-sedoheptulose 7-phosphate isomerase: gmhA1, gmhA.
(2) D-glycero-alpha-D-manno-Heptose 7-phosphate <=> D-glycero-alpha-D-manno-Heptose 1,7-bisphosphate. Reaction R09770. No gene is listed for this step.
(3) D-glycero-alpha-D-manno-Heptose 1,7-bisphosphate <=> D-glycero-alpha-D-manno-Heptose 1-phosphate. D-glycero-alpha-D-manno-Heptose 1,7-bisphosphate + H2O <=> D-glycero-alpha-D-manno-Heptose 1-phosphate + Orthophosphate (R09771, EC 3.1.3.83). Catalysed by D-glycero-D-manno-heptose 1,7-bisphosphate phosphatase: gmhB, L21SP4_01548.
(4) D-glycero-alpha-D-manno-Heptose 1-phosphate <=> GDP-D-glycero-alpha-D-manno-heptose. Reaction R09772. No gene is listed for this step.

[Reaction sequence 60 (genes listed for only part of it)]
(1) UDP-N-acetyl-alpha-D-glucosamine <=> UDP-N-acetyl-2-amino-2-deoxy-D-glucuronate. UDP-N-acetyl-alpha-D-glucosamine + 2 NAD+ + H2O <=> UDP-N-acetyl-2-amino-2-deoxy-D-glucuronate + 2 NADH + 2 H+ (R00421, EC 1.1.1.136). Catalysed by UDP-N-acetyl-D-glucosamine/UDP-N-acetyl-D-galactosamine dehydrogenase: wbpA (L21SP4_02315).
(2) UDP-N-acetyl-2-amino-2-deoxy-D-glucuronate <=> UDP-N-acetyl-D-galactosaminuronic acid. Reaction R08706. No gene is listed for this step.
(3) From the substrate of step 1: UDP-N-acetyl-alpha-D-glucosamine <=> UDP-N-acetyl-D-galactosamine. Reaction R00418. No gene is listed for this step.
(4) UDP-N-acetyl-D-galactosamine <=> UDP-N-acetyl-D-galactosaminuronic acid. UDP-N-acetyl-D-galactosamine + 2 NAD+ + H2O <=> UDP-N-acetyl-D-galactosaminuronic acid + 2 NADH + 2 H+ (R06894, EC 1.1.1.-). Catalysed by UDP-N-acetyl-D-glucosamine/UDP-N-acetyl-D-galactosamine dehydrogenase: wbpA.

[Further reactions]
* 4-Hydroxy-2-oxopentanoate <=> Pyruvate + Acetaldehyde. Acetaldehyde + Pyruvate <=> 4-Hydroxy-2-oxopentanoate (R00750, EC 4.1.3.39). Catalysed by 4-hydroxy 2-oxovalerate aldolase: L21SP4_00717.
* Acetaldehyde <=> Acetyl-CoA. Acetaldehyde + CoA + NAD+ <=> Acetyl-CoA + NADH + H+ (R00228, EC 1.2.1.10). Catalysed by acetaldehyde dehydrogenase / alcohol dehydrogenase: adhE (L21SP4_02481).
* Pyruvate <=> Phosphoenolpyruvate. ATP + Pyruvate + H2O <=> AMP + Phosphoenolpyruvate + Orthophosphate (R00199, EC 2.7.9.2). Catalysed by pyruvate, water dikinase: L21SP4_01148.
* Pyruvate <=> Oxaloacetate. ATP + Pyruvate + HCO3- <=> ADP + Orthophosphate + Oxaloacetate (R00344, EC 6.4.1.1). Catalysed by pyruvate carboxylase subunit B: L21SP4_00826.
* 2-Oxoglutarate <=> L-Glutamate. L-Glutamate + NADP+ + H2O <=> 2-Oxoglutarate + Ammonia + NADPH + H+ (R00248, EC 1.4.1.13, 1.4.1.4). Catalysed by glutamate dehydrogenase (NADP+): gdhA (L21SP4_00568); glutamate synthase (NADPH) small chain: gltD (L21SP4_01100), gltB_1 (L21SP4_01293).
* D-Erythrose 4-phosphate + Glycerone phosphate <=> Sedoheptulose 1,7-bisphosphate. Sedoheptulose 1,7-bisphosphate <=> Glycerone phosphate + D-Erythrose 4-phosphate (R01829, EC 4.1.2.13). Catalysed by fructose-bisphosphate aldolase, class II: fba, fbaA; fructose-bisphosphate aldolase, class I: fbaB.
* S-Methyl-5-thio-D-ribose 1-phosphate <=> S-Methyl-5-thio-D-ribulose 1-phosphate (R04420, EC 5.3.1.23). Catalysed by methylthioribose-1-phosphate isomerase: mtnA (L21SP4_02347).
* D-Glycerate <=> 2-Phospho-D-glycerate. D-Glycerate + ATP <=> 2-Phospho-D-glycerate + ADP (R08572, EC 2.7.1.165). Catalysed by glycerate 2-kinase: garK (L21SP4_00474).
* L-Glutamate <=> L-Glutamyl-tRNA(Glu). tRNA(Glu) + L-Glutamate + ATP <=> L-Glutamyl-tRNA(Glu) + Diphosphate + AMP (R05578, EC 6.1.1.17). Catalysed by glutamyl-tRNA synthetase: gltX (L21SP4_00526).
* Uroporphyrinogen III <=> Coproporphyrinogen III. Uroporphyrinogen III <=> Coproporphyrinogen III + 4 CO2 (R03197, EC 4.1.1.37). Catalysed by uroporphyrinogen decarboxylase: L21SP4_00138, L21SP4_00332, L21SP4_00374, L21SP4_00423, L21SP4_00424, L21SP4_00942, hemE_1 (L21SP4_01213), hemE_2 (L21SP4_01289), L21SP4_01680, L21SP4_02028, L21SP4_02169.
* 2-Phosphoglycolate <=> Glycolate. 2-Phosphoglycolate + H2O <=> Glycolate + Orthophosphate (R01334, EC 3.1.3.18). Catalysed by phosphoglycolate phosphatase: L21SP4_00566, cbbZC (L21SP4_01106).
* D-Ribulose 1-phosphate <=> Glycerone phosphate. D-Ribulose 1-phosphate <=> Glycerone phosphate + Glycolaldehyde (R12696, EC 4.1.2.17). Catalysed by L-fuculose-phosphate aldolase: araD (L21SP4_02348).
* GTP <=> 2,5-Diamino-6-(5-phospho-D-ribosylamino)pyrimidin-4(3H)-one. GTP + 4 H2O <=> Formate + 2,5-Diamino-6-(5-phospho-D-ribosylamino)pyrimidin-4(3H)-one + 2 Orthophosphate (R00425, EC 3.5.4.25). Catalysed by 3,4-dihydroxy 2-butanone 4-phosphate synthase / GTP cyclohydrolase II: ribBA (L21SP4_01782).
* 2,5-Diamino-6-(5-phospho-D-ribosylamino)pyrimidin-4(3H)-one <=> 5-Amino-6-(5'-phosphoribosylamino)uracil. 2,5-Diamino-6-(5-phospho-D-ribosylamino)pyrimidin-4(3H)-one + H2O <=> 5-Amino-6-(5'-phosphoribosylamino)uracil + Ammonia (R03459, EC 3.5.4.26). Catalysed by diaminohydroxyphosphoribosylaminopyrimidine deaminase / 5-amino-6-(5-phosphoribosylamino)uracil reductase: ribD (L21SP4_01779).
* 5-Amino-6-(5'-phosphoribosylamino)uracil <=> 5-Amino-6-(5'-phospho-D-ribitylamino)uracil. 5-Amino-6-(5'-phospho-D-ribitylamino)uracil + NADP+ <=> 5-Amino-6-(5'-phosphoribosylamino)uracil + NADPH + H+ (R03458, EC 1.1.1.193). Catalysed by diaminohydroxyphosphoribosylaminopyrimidine deaminase / 5-amino-6-(5-phosphoribosylamino)uracil reductase: ribD.
* D-Ribulose 5-phosphate <=> L-3,4-Dihydroxybutan-2-one 4-phosphate. D-Ribulose 5-phosphate <=> L-3,4-Dihydroxybutan-2-one 4-phosphate + Formate (R07281, EC 4.1.99.12). Catalysed by 3,4-dihydroxy 2-butanone 4-phosphate synthase / GTP cyclohydrolase II: ribBA.
* 6,7-Dimethyl-8-(D-ribityl)lumazine <=> Riboflavin. 2 6,7-Dimethyl-8-(D-ribityl)lumazine <=> Riboflavin + 5-Amino-6-(1-D-ribitylamino)uracil (R00066, EC 2.5.1.9). Catalysed by riboflavin synthase: ribE (L21SP4_01778).
* Riboflavin <=> FMN. ATP + Riboflavin <=> ADP + FMN (R00549, EC 2.7.1.26). Catalysed by riboflavin kinase / FMN adenylyltransferase: ribF (L21SP4_00065).
* FMN <=> FAD. ATP + FMN <=> Diphosphate + FAD (R00161, EC 2.7.7.2). Catalysed by riboflavin kinase / FMN adenylyltransferase: ribF.
* Demethylmenaquinol <=> Menaquinol. Demethylmenaquinol + S-Adenosyl-L-methionine <=> Menaquinol + S-Adenosyl-L-homocysteine (R09736, EC 2.1.1.163). Catalysed by demethylmenaquinone methyltransferase / 2-methoxy-6-polyprenyl-1,4-benzoquinol methylase: ubiE (L21SP4_01788).
* 2-Methoxy-6-all-trans-polyprenyl-1,4-benzoquinol <=> 5-Methoxy-2-methyl-3-(all-trans-polyprenyl)benzene-1,4-diol. S-Adenosyl-L-methionine + 2-Methoxy-6-all-trans-polyprenyl-1,4-benzoquinol <=> S-Adenosyl-L-homocysteine + 5-Methoxy-2-methyl-3-(all-trans-polyprenyl)benzene-1,4-diol (R09737, EC 2.1.1.201). Catalysed by demethylmenaquinone methyltransferase / 2-methoxy-6-polyprenyl-1,4-benzoquinol methylase: ubiE.
* Xylitol <=> D-Xylulose. Xylitol + NAD+ <=> D-Xylulose + NADH + H+ (R01896, EC 1.1.1.14). Catalysed by L-iditol 2-dehydrogenase: gutB_1 (L21SP4_00937), L21SP4_01359.
* D-Xylulose <=> D-Xylulose 5-phosphate. ATP + D-Xylulose <=> ADP + D-Xylulose 5-phosphate (R01639, EC 2.7.1.17). Catalysed by xylulokinase: L21SP4_01869.

The pathway described above: Metabolic pathways - Kiritimatiella glycovorans
KEGG pathway vbl01100
